One subsystem of Lactobacillus acidophilus strain VKMV-2020D (Tjmoutinho/Lactobacillus), a genome-scale metabolic model of Lactobacillus acidophilus: 3 reactions.
The model file names no subsystems; reactions are grouped by the subsystem or pathway that their identifiers have in BiGG, VMH, KEGG or MetaCyc, so a group may be only a fragment of its pathway.

1. glutathione:NADP+ oxidoreductase, EC 1.6.4.2, 1.8.1.7
   NADPH + H+ + Oxidized glutathione → NADP + 2 GSH  (cytosol)

2. glutathione gamma-glutamylaminopeptidase, EC 2.3.2.2, 3.4.19.13
   H2O + GSH → L-Glutamate + Cys-Gly  (cytosol)

3. L-cysteinylglycine dipeptidase, EC 3.4.11.1, 3.4.11.2, 3.4.11.23
   H2O + Cys-Gly → Glycine + L-Cysteine  (cytosol)

Subsystem: Glutathione metabolism